AGORA2 Bifidobacterium angulatum DSM 20098: Nucleotide salvage pathway
Organism: Bifidobacterium angulatum DSM 20098
4 reactions and 3 genes.

1. Adenine Phosphoribosyltransferase (ADPT), EC 2.4.2.7, 2.4.2.8
   Adenine + 5-Phospho-alpha-D-ribose 1-diphosphate -> AMP + Diphosphate  (cytosol)
   Genes: 518635.5.peg.960

2. Guanine Phosphoribosyltransferase (GUAPRT), EC 2.4.2.22, 2.4.2.7, 2.4.2.8
   Guanine + 5-Phospho-alpha-D-ribose 1-diphosphate -> GMP + Diphosphate  (cytosol)
   Genes: 518635.5.peg.1553

3. Hypoxanthine Phosphoribosyltransferase (Hypoxanthine) (HXPRT), EC 2.4.2.8
   Hypoxanthine + 5-Phospho-alpha-D-ribose 1-diphosphate -> IMP + Diphosphate  (cytosol)
   Genes: 518635.5.peg.1553

4. uracil phosphoribosyltransferase (UPPRT), EC 2.4.2.9
   5-Phospho-alpha-D-ribose 1-diphosphate + uracil -> Diphosphate + UMP  (cytosol)
   Genes: 518635.5.peg.70

Genes: 518635.5.peg.960, 518635.5.peg.1553, 518635.5.peg.70